# De Novo Triacylglycerol Biosynthesis TG(22:0/20:0/18:4(6Z,9Z,12Z,15Z)) (PW135653)

Organism: Mus musculus
Category: Metabolic
Propagated by homology from PW020458

## Summary
A triglyceride (TG, triacylglycerol, TAG, or triacylglyceride) is an ester derived from glycerol and three fatty acids. Triglycerides are the main constituents of body fat in humans and other animals, as well as vegetable fat. They are also present in the blood to enable the bidirectional transference of adipose fat and blood glucose from the liver, and are a major component of human skin oils. (Wikipedia) De novo biosynthesis of triglycerides is also known as the phosphatidic acid pathway, and it is mainly associated with the liver and adipose tissue. All membrane-localized enzymes are coloured dark green in the image. First, dihydroxyacetone phosphate (or glycerone phosphate) from glycolysis is used by the cytosolic enzyme glycerol-3-phosphate dehydrogenase [NAD(+)] to synthesize sn-glycerol 3-phosphate. Second, the mitochondrial outer membrane enzyme glycerol-3-phosphate acyltransferase esterifies an acyl-group to the sn-1 position of sn-glycerol 3-phosphate to form 1-acyl-sn-glycerol 3-phosphate (lysophosphatidic acid or LPA). The next three steps are localized to the endoplasmic reticulum membrane. The enzyme 1-acyl-sn-glycerol-3-phosphate acyltransferase converts LPA into phosphatidic acid (1,2-diacyl-sn-glycerol 3-phosphate) by esterifying an acyl-group to the sn-2 position of the glycerol backbone. Next, magnesium-dependent phosphatidate phosphatase catalyzes the conversion of phosphatidic acid into diacylglycerol. Last, the enzyme diacylglycerol O-acyltransferase synthesizes triacylglycerol from diacylglycerol and a fatty acyl-CoA.

## Reactions among these elements
1. Dihydroxyacetone phosphate + NADH => Glycerol 3-phosphate + NAD; enzyme: Glycerol-3-phosphate dehydrogenase [NAD(+)], cytoplasmic (Gpd1)
2. Docosanoyl-CoA + Glycerol 3-phosphate => Coenzyme A + LysoPA(22:0/0:0); enzyme: Glycerol-3-phosphate acyltransferase (Gpam)
3. LysoPA(22:0/0:0) + Eicosanoyl-CoA => Coenzyme A + PA(22:0/20:0); enzyme: 1-Acyl-sn-glycerol-3-phosphate acyltransferase
4. PA(22:0/20:0) + Water => DG(22:0/20:0/0:0) + Phosphate; enzyme: Phosphatidate phosphatase
5. DG(22:0/20:0/0:0) + Stearidonoyl-CoA => TG(22:0/20:0/18:4(6Z,9Z,12Z,15Z)) + Coenzyme A; enzyme: Diacylglycerol O-acyltransferase

## Proteins
Glycerol-3-phosphate dehydrogenase [NAD(+)], cytoplasmic (Gpd1, P13707); Glycerol-3-phosphate dehydrogenase [NAD(+)], cytoplasmic (Gpd1, Q5DTS5); Glycerol-3-phosphate acyltransferase; 1-acyl-sn-glycerol-3-phosphate acyltransferase

## Genes in the diagram
Gpam, Agpat1, Lpin1, Dgat1

## Metabolites
Coenzyme A; DG(22:0/20:0/0:0); Dihydroxyacetone phosphate; Docosanoyl-CoA; Eicosanoyl-CoA; Glycerol 3-phosphate; Hydrogen Ion; LysoPA(22:0/0:0); NAD; NADH; PA(22:0/20:0); Phosphate; Stearidonoyl-CoA; TG(22:0/20:0/18:4(6Z,9Z,12Z,15Z)); Water